Valine, leucine and isoleucine degradation in [Eubacterium] saphenum
Subsystem of 51123.0 (lanl/friendlyNets), a genome-scale metabolic model of [Eubacterium] saphenum. It holds 4 reactions and 2 genes.
The model file names no subsystems; reactions are grouped by the subsystem or pathway that their identifiers have in BiGG, VMH, KEGG or MetaCyc, so a group may be only a fragment of its pathway.

1. Propanoyl-CoA:carbon-dioxide ligase (ADP-forming) (rxn01355_c0), EC 6.4.1.3
   Propionyl-CoA + ATP + H2CO3 => D-methylmalonyl-CoA + ADP + Phosphate + H+  (cytosol)
   Genes: MCI7759386.1

2. L-Isoleucine:2-oxoglutarate aminotransferase (rxn01575_c0), EC 2.6.1.42
   L-Isoleucine + 2-Oxoglutarate <=> 3MOP + L-Glutamate  (cytosol)
   Genes: MCI7759620.1

3. L-Valine:2-oxoglutarate aminotransferase (rxn00903_c0), EC 2.6.1.42, 2.6.1.6
   L-Valine + 2-Oxoglutarate <=> L-Glutamate + 3-Methyl-2-oxobutanoate  (cytosol)
   Genes: MCI7759620.1

4. L-Leucine:2-oxoglutarate aminotransferase (rxn00806_c0), EC 2.6.1.42, 2.6.1.6, 2.6.1.67
   2-Oxoglutarate + L-Leucine <=> 4MOP + L-Glutamate  (cytosol)
   Genes: MCI7759620.1